Pathway: Oxidative phosphorylation - Staphylococcus aureus subsp. aureus FDAARGOS_5
KEGG pathway sauf00190
Organism: Staphylococcus aureus subsp. aureus FDAARGOS_5 (Prokaryotes > Bacteria > Bacilli > Staphylococcus)
Derived from the reference map by orthology, which does not show that the pathway is active here.
Class: Metabolism > Energy metabolism

Reactions:
* Succinate + Quinone => Fumarate + Hydroquinone. Quinone + Succinate <=> Hydroquinone + Fumarate (R02164, EC 1.3.5.1). Catalysed by succinate dehydrogenase flavoprotein subunit: X998_1145; succinate dehydrogenase iron-sulfur subunit: X998_1146; succinate dehydrogenase cytochrome b subunit: X998_1144.

Other genes on the map:
* X998_0919: NADH dehydrogenase [K03885; EC 1.6.5.9]
* X998_1114: protoheme IX farnesyltransferase [K02257; EC 2.5.1.141]
* X998_1113: heme [K02259; EC 1.17.99.9]
* qoxD (X998_1057): quinol oxidase subunit 4 [K02829; EC 7.1.1.5]
* qoxC (X998_1058): quinol oxidase subunit 3 [K02828; EC 7.1.1.5]
* qoxB (X998_1059): cytochrome ubiquinol oxidase subunit I [K02827; EC 7.1.1.5]
* qoxA (X998_1060): quinol oxidase subunit 2 [K02826; EC 7.1.1.5]
* X998_1084: cytochrome ubiquinol oxidase subunit I [K00425; EC 7.1.1.7]
* X998_1085: cytochrome d ubiquinol oxidase subunit II [K00426; EC 7.1.1.7]
* X998_2084: ATP synthase subunit alpha [K02111; EC 7.1.2.2, 7.2.2.1]
* atpD (X998_2082): ATP synthase subunit beta [K02112; EC 7.1.2.2, 7.2.2.1]
* X998_2083: ATP synthase subunit gamma [K02115]
* X998_2085: ATP synthase subunit delta [K02113]
* X998_2081: ATP synthase epsilon chain [K02114]
* X998_2088: ATP synthase subunit [K02108]
* atpF (X998_2086): ATP synthase subunit [K02109]
* X998_2087: ATP synthase subunit [K02110]

Modules complete in this genome:
* Cytochrome aa3-600 menaquinol oxidase (M00416)
* F-type ATPase, prokaryotes and chloroplasts (M00157)
